CL_bin_14_pep (JianfengLiu1/Biohydrogen_GEMs_iMeta): Valine, leucine, and isoleucine metabolism
Organism: an organism or community that the file does not name
3 reactions and 1 gene.
The model file names no subsystems; reactions are grouped by the subsystem or pathway that their identifiers have in BiGG, VMH, KEGG or MetaCyc, so a group may be only a fragment of its pathway.

reaction | equation | compartment | EC | gene rule | PMID
Isoleucine transaminase | 2-Oxoglutarate + L-Isoleucine <=> (S)-3-Methyl-2-oxopentanoate + L-Glutamate | cytosol | 2.6.1.42 | CL_bin_14_GM001247 | -
Leucine transaminase | 2-Oxoglutarate + L-Leucine <=> 4-Methyl-2-oxopentanoate + L-Glutamate | cytosol | 2.6.1.42, 2.6.1.6, 2.6.1.67 | CL_bin_14_GM001247 | -
Valine transaminase | 2-Oxoglutarate + L-Valine <=> 3-Methyl-2-oxobutanoate + L-Glutamate | cytosol | 2.6.1.42, 2.6.1.6 | CL_bin_14_GM001247 | -